# Phosphatidylethanolamine Biosynthesis PE(18:3(6Z,9Z,12Z)/18:3(9Z,12Z,15Z)) (SMP0082461, PW083479)

Organism: Bos taurus
Category: Metabolite Pathway / Metabolic
Propagated by homology from SMP0015326

## Description
Phosphatidylethanolamines (PE) are a class of phospholipids that incorporate a phosphoric acid headgroup into a diacylglycerol backbone. They are the second most abundant phospholipid in eukaryotic cell membranes, and contrary to phosphatidylcholine, it is concentrated with phosphatidylserine in the cell membrane's inner leaflet. In the visualization, all enzymes that are dark green in colour are membrane-localized. The first pathway synthesizes phosphatidylethanolamine from ethanolamine via the Kennedy pathway. First, the cytosol-localized enzyme choline/ethanolamine kinase catalyzes the conversion of choline into phosphocholine. Second, choline-phosphate cytidylyltransferase, localized to the endoplasmic reticulum membrane, catalyzes the conversion of phosphocholine to CDP-choline. Last, choline/ethanolaminephosphotransferase catalyzes phosphatidylcholine biosynthesis from CDP-choline. It requires either magnesium or manganese ions as cofactors. Phosphatidylethanolamine is also synthesized from phosphatidylserine at the mitochondrial inner membrane by phosphatidylserine decarboxylase. Phosphatidylserine, itself, is synthesized using a base-exchange reaction with phosphatidylcholine. This reaction is catalyzed by phosphatidylserine synthase which is located in the endoplasmic reticulum membrane.

## Steps
1. PC(18:3(6Z,9Z,12Z)/18:3(9Z,12Z,15Z)) + L-Serine => Choline + PS(18:3(6Z,9Z,12Z)/18:3(9Z,12Z,15Z)); enzyme: Phosphatidylserine synthase 1 (PTDSS1); EC 2.7.8.-
2. Transport: PS(18:3(6Z,9Z,12Z)/18:3(9Z,12Z,15Z)) [Endoplasmic Reticulum Membrane] => PS(18:3(6Z,9Z,12Z)/18:3(9Z,12Z,15Z)) [Mitochondrial Inner Membrane]
3. PS(18:3(6Z,9Z,12Z)/18:3(9Z,12Z,15Z)) => PE(18:3(6Z,9Z,12Z)/18:3(9Z,12Z,15Z)) + Carbon dioxide; enzyme: Phosphatidylserine decarboxylase proenzyme, mitochondrial (PISD)
4. Transport: PE(18:3(6Z,9Z,12Z)/18:3(9Z,12Z,15Z)) [Endoplasmic Reticulum Membrane] => PE(18:3(6Z,9Z,12Z)/18:3(9Z,12Z,15Z)) [Mitochondrial Inner Membrane]
5. Ethanolamine + Adenosine triphosphate => Adenosine diphosphate + Hydrogen Ion + O-Phosphoethanolamine; enzyme: Choline kinase alpha (CHKA); EC 2.7.1.82
6. Cytidine triphosphate + O-Phosphoethanolamine => CDP-Ethanolamine + Pyrophosphate; enzyme: Ethanolamine-phosphate cytidylyltransferase (PCYT2); EC 2.7.7.14
7. CDP-Ethanolamine + DG(18:3(6Z,9Z,12Z)/18:3(9Z,12Z,15Z)/0:0) => Cytidine monophosphate + PE(18:3(6Z,9Z,12Z)/18:3(9Z,12Z,15Z)); enzyme: Ethanolaminephosphotransferase 1 (SELENOI)

## Linked pathways
Phosphatidylcholine Biosynthesis via PC(18:3(6Z,9Z,12Z)/18:3(9Z,12Z,15Z))

## Proteins
Phosphatidylserine decarboxylase proenzyme, mitochondrial (PISD, Q58DH2); Ethanolamine-phosphate cytidylyltransferase (PCYT2, Q5EA75); Choline kinase alpha (CHKA, F1MI39); Phosphatidylserine synthase 1 (PTDSS1, Q2KHY9); Ethanolaminephosphotransferase 1 (SELENOI, Q17QM4)

## Metabolites
Adenosine diphosphate; Adenosine triphosphate; CDP-Ethanolamine; Carbon dioxide; Choline; Cytidine monophosphate; Cytidine triphosphate; DG(18:3(6Z,9Z,12Z)/18:3(9Z,12Z,15Z)/0:0); Ethanolamine; Hydrogen Ion; L-Serine; O-Phosphoethanolamine; PC(18:3(6Z,9Z,12Z)/18:3(9Z,12Z,15Z)); PE(18:3(6Z,9Z,12Z)/18:3(9Z,12Z,15Z)); PS(18:3(6Z,9Z,12Z)/18:3(9Z,12Z,15Z)); Pyrophosphate

## References
PMID 19393038, PMID 16305752, PMID 6859873